Escherichia coli str. K-12 substr. MG1655 (cgj-tang/MAMBO_MCMC_run): Reactions with no subsystem
Organism: Escherichia coli
15 reactions and 13 genes.

- Pyridoxamine ⇌ in the extracellular. exchange reaction for Pyridoxamine, encoded by 511145.12.peg.1691 or 511145.12.peg.2497.
- Pyridoxal ⇌ in the extracellular. exchange reaction for Pyridoxal, encoded by 511145.12.peg.1691 or 511145.12.peg.2497.
- Pyridoxine ⇌ in the extracellular. exchange reaction for Pyridoxine, encoded by 511145.12.peg.1691 or 511145.12.peg.2497.
- beta D-glucose + Ubiquinone-8 ⇌ Gluconolactone + Ubiquinol-8 in the cytosol. beta-D-Glucose:quinone 1-oxoreductase (ubiquinone), encoded by 511145.12.peg.127.
- NADP+ + Protein dithiol ⇌ H+ + NADPH + Protein disulfide in the cytosol. NADPH protein-disulfide oxidoreductase, encoded by 0000000.0.peg.4267.
- 5-Hydroxyisourate + H2O ⇌ (R)-Allantoin + CO2 in the cytosol. RE3351C, no gene assigned.
- Glycerol 3-phosphate + Stearoyl-CoA (n-C18:0CoA) → 1-octadecanoyl-sn-glycerol 3-phosphate + CoA in the cytosol. Stearoyl-glycerol-3-phosphate O-acyltransferase, encoded by (0000000.0.peg.1133 and 0000000.0.peg.3152) or 0000000.0.peg.4158.
- H2O + Peptide-L-methionine + Oxidized thioredoxin ⇌ Peptide-L-methionine (R)-S-oxide + Reduced thioredoxin in the cytosol. Peptide-methionine thioredoxin-disulfide S-oxidoreductase, encoded by 0000000.0.peg.1851.
- ATP + 2 H+ + propionate → Propinol adenylate + Diphosphate in the cytosol. Propanoate:CoA ligase (AMP-forming) irreversible, encoded by 0000000.0.peg.4192.
- Propinol adenylate + CoA ⇌ AMP + 2 H+ + Propanoyl-CoA in the cytosol. Propinol adenylate:CoA ligase (AMP-forming) Propanoate metabolism EC:6.2.1.17 EC:6.2.1.1, encoded by 0000000.0.peg.4192.
- ATP + D-glycerate → 3-Phospho-D-glycerate + ADP + H+ in the cytosol. ATP:(R)-glycerate 3-phosphotransferase Glycine, serine and threonine metabolism EC:2.7.1.31, encoded by 0000000.0.peg.534.
- Isocitrate + NADP+ ⇌ oxalatosuccinate(3-) + H+ + NADPH in the cytosol. Isocitrate:NADP+ oxidoreductase (decarboxylating) Citrate cycle (TCA cycle) EC:1.1.1.42, encoded by 0000000.0.peg.1183 or 0000000.0.peg.1201.
- oxalatosuccinate(3-) + H+ → 2-Oxoglutarate + CO2 in the cytosol. Oxalosuccinate:NADP+ oxidoreductase (decarboxylating) Citrate cycle (TCA cycle) EC:1.1.1.42, encoded by 0000000.0.peg.1183 or 0000000.0.peg.1201.
- Formamidopyrimidine nucleoside triphosphate + H2O → 2,5-Diaminopyrimidine nucleoside triphosphate + Formate + H+ in the cytosol. Formamidopyrimidine nucleoside triphosphate 7,8-8,9-dihydrolase Folate biosynthesis EC:3.5.4.16, encoded by 0000000.0.peg.2237.
- 0.0078094 acyl carrier protein + 0.092476 Peptidoglycan polymer (n subunits) + 0.50006 L-alanine + 0.0078094 S-Adenosyl-L-methionine + 0.28827 L-argininium(1+) + 0.23468 L-asparagine + 0.23468 L-aspartate(1-) + 40.1701 ATP + 0.0078094 calcium(2+) + 0.0078094 Chloride + 0.0078094 CoA + 0.0078094 Co2+ + 0.12988 CTP + 0.0078094 Cu2+ + 0.08898 L-cysteine + 0.011747 dATP + 0.011747 dCTP + 0.011747 dGTP + DNA replication + 0.011747 dTTP + 0.0078094 FAD + 0.0078094 Fe2+ + 0.0078094 Fe3+ + 0.25601 L-glutamine + 0.25601 L-glutamate(1-) + 0.5958 Glycine + 0.2091 GTP + 34.7965 H2O + 0.092623 L-histidine + 0.28255 L-isoleucine + 0.0078094 potassium + 0.43866 L-leucine + 0.33355 L-lysinium(1+) + 0.14934 L-methionine + 0.0078094 magnesium + 0.0078094 Mn2+ + 0.0078094 NAD+ + 0.0078094 NADP+ + 0.18056 L-phenylalanine + 0.21543 L-proline + Protein biosynthesis + 0.0078094 Pyridoxal 5'-phosphate + 0.0078094 Riboflavin + RNA transcription + 0.2097 L-serine + 0.0078094 sulfate + 0.24665 L-threonine + 0.055157 L-tryptophan + 0.13425 L-tyrosine + 0.092476 Undecaprenyl diphosphate + 0.14027 UTP + 0.4116 L-valine + 0.0078094 Zinc → 0.092476 Peptidoglycan polymer (n-1 subunits) + 40 ADP + 0.0078094 apoprotein + Produced biomass + 40 H+ + 39.9922 phosphate + 0.6024 Diphosphate in the cytosol. biomass0, no gene assigned.